Organism: Rattus norvegicus
Category: Metabolite Pathway / Metabolic

Description
A triglyceride (TG, triacylglycerol, TAG, or triacylglyceride) is an ester derived from glycerol and three fatty acids. Triglycerides are the main constituents of body fat in humans and other animals, as well as vegetable fat. They are also present in the blood to enable the bidirectional transference of adipose fat and blood glucose from the liver, and are a major component of human skin oils (Wikipedia). De novo biosynthesis of triglycerides is also known as the phosphatidic acid pathway, and it is mainly associated with the liver and adipose tissue. All membrane-localized enzymes are coloured dark green in the image. First, dihydroxyacetone phosphate (or glycerone phosphate) from glycolysis is used by the cytosolic enzyme glycerol-3-phosphate dehydrogenase [NAD(+)] to synthesize sn-glycerol 3-phosphate. Second, the mitochondrial outer membrane enzyme glycerol-3-phosphate acyltransferase esterifies an acyl-group to the sn-1 position of sn-glycerol 3-phosphate to form 1-acyl-sn-glycerol 3-phosphate (lysophosphatidic acid or LPA). The next three steps are localized to the endoplasmic reticulum membrane. The enzyme 1-acyl-sn-glycerol-3-phosphate acyltransferase converts LPA into phosphatidic acid (1,2-diacyl-sn-glycerol 3-phosphate) by esterifying an acyl-group to the sn-2 position of the glycerol backbone. Next, magnesium-dependent phosphatidate phosphatase catalyzes the conversion of phosphatidic acid into diacylglycerol. Last, the enzyme diacylglycerol O-acyltransferase synthesizes triacylglycerol from diacylglycerol and a fatty acyl-CoA.

Reactions
1. NADH + Dihydroxyacetone phosphate + Hydrogen Ion => NAD + Glycerol 3-phosphate; enzyme: Glycerol-3-phosphate dehydrogenase [NAD(+)], cytoplasmic (Gpd1l)
2. Eicosadienoyl-CoA + Glycerol 3-phosphate => Coenzyme A + LPA(20:2(11Z,14Z)/0:0); enzyme: Glycerol-3-phosphate acyltransferase 2, mitochondrial (Gpat2)
3. Transport: LPA(20:2(11Z,14Z)/0:0) [Mitochondrial Outer Membrane] => LPA(20:2(11Z,14Z)/0:0) [Endoplasmic Reticulum Membrane]
4. Dihomo-gamma-Linolenoyl-CoA + LPA(20:2(11Z,14Z)/0:0) => Coenzyme A + PA(20:2(11Z,14Z)/20:3(8Z,11Z,14Z)); enzyme: 1-acylglycerol-3-phosphate O-acyltransferase 1
5. Water + PA(20:2(11Z,14Z)/20:3(8Z,11Z,14Z)) => DG(20:2(11Z,14Z)/20:3(8Z,11Z,14Z)/0:0) + Phosphate; enzyme: Lipin 2
6. Docosanoyl-CoA + DG(20:2(11Z,14Z)/20:3(8Z,11Z,14Z)/0:0) => Coenzyme A + TG(20:2(11Z,14Z)/20:3(8Z,11Z,14Z)/22:0); enzyme: Diacylglycerol O-acyltransferase (Dgat1)

Linked pathways
Glycolysis via Dihydroxyacetone phosphate

Proteins
Glycerol-3-phosphate dehydrogenase [NAD(+)] (Gpd1l, D3ZAP9); Glycerol-3-phosphate acyltransferase 2, mitochondrial (Gpat2, D3ZI76); 1-acylglycerol-3-phosphate O-acyltransferase 1; Lipin 2; Diacylglycerol O-acyltransferase 1 (Dgat1, Q9ERM3)

Metabolites
Coenzyme A; DG(20:2(11Z,14Z)/20:3(8Z,11Z,14Z)/0:0); Dihomo-gamma-Linolenoyl-CoA; Dihydroxyacetone phosphate; Docosanoyl-CoA; Eicosadienoyl-CoA; Glycerol 3-phosphate; Hydrogen Ion; LPA(20:2(11Z,14Z)/0:0); NAD; NADH; PA(20:2(11Z,14Z)/20:3(8Z,11Z,14Z)); Phosphate; TG(20:2(11Z,14Z)/20:3(8Z,11Z,14Z)/22:0); Water

References
PMID 15057822, PMID 22673903

Pathway: De Novo Triacylglycerol Biosynthesis TG(20:2(11Z,14Z)/20:3(8Z,11Z,14Z)/22:0) (SMP0091778, PW092799)